Cardiolipin Biosynthesis CL(18:2(9Z,12Z)/18:2(9Z,12Z)/20:1(11Z)/20:1(11Z)) (SMP0099736, PW100759)

Organism: Drosophila melanogaster
Category: Metabolic

Reactions
1. NADH + Dihydroxyacetone phosphate + Hydrogen Ion => NAD + Glycerol 3-phosphate; catalyst: Glycerol-3-phosphate dehydrogenase [NAD(+)], cytoplasmic (Gpdh)
2. Linoleoyl-CoA + Glycerol 3-phosphate => Coenzyme A + LPA(18:2(9Z,12Z)/0:0); catalyst: BcDNA.GH07066 (mino)
3. Linoleoyl-CoA + LPA(18:2(9Z,12Z)/0:0) => Coenzyme A + PA(18:2(9Z,12Z)/18:2(9Z,12Z)); catalyst: 1-acyl-sn-glycerol-3-phosphate acyltransferase (Agpat1)
4. Transport: PA(18:2(9Z,12Z)/18:2(9Z,12Z)) [Mitochondrial Outer Membrane] => PA(18:2(9Z,12Z)/18:2(9Z,12Z)) [Mitochondrial Inner Membrane]
5. Cytidine triphosphate + PA(18:2(9Z,12Z)/18:2(9Z,12Z)) => CDP-DG(18:2(9Z,12Z)/18:2(9Z,12Z)) + Pyrophosphate; catalyst: Phosphatidate cytidylyltransferase (CdsA-RA); EC 2.7.7.41
6. CDP-DG(18:2(9Z,12Z)/18:2(9Z,12Z)) + Glycerol 3-phosphate => Cytidine monophosphate + PGP(18:2(9Z,12Z)/18:2(9Z,12Z)); catalyst: CDP-diacylglycerol--glycerol-3-phosphate 3-phosphatidyltransferase (PL D); EC 2.7.8.5
7. Water + PGP(18:2(9Z,12Z)/18:2(9Z,12Z)) => Phosphate + PG(18:2(9Z,12Z)/18:2(9Z,12Z)); catalyst: Phosphatidylglycerophosphatase and protein-tyrosine phosphatase 1 (PTPMT1)
8. CDP-DG(20:1(11Z)/20:1(11Z)) + PG(18:2(9Z,12Z)/18:2(9Z,12Z)) => Cytidine monophosphate + CL(18:2(9Z,12Z)/18:2(9Z,12Z)/20:1(11Z)/20:1(11Z)); catalyst: Probable cardiolipin synthase (CMP-forming) (CLS)

Linked pathways
Glycolysis via Dihydroxyacetone phosphate

Proteins
Phosphatidate cytidylyltransferase (CdsA-RA, B6IDT4); BcDNA.GH07066 (mino, Q9Y137); 1-acyl-sn-glycerol-3-phosphate acyltransferase (Agpat1, Q9VYJ4); Glycerol-3-phosphate dehydrogenase [NAD(+)], cytoplasmic (Gpdh, Q9VML0); CDP-diacylglycerol--glycerol-3-phosphate 3-phosphatidyltransferase (PL D, Q9VE36); Phosphatidylglycerophosphatase and protein-tyrosine phosphatase 1 (PTPMT1, Q9VCI6); Probable cardiolipin synthase (CMP-forming) (CLS, Q9VBN4)

Metabolites
CDP-DG(18:2(9Z,12Z)/18:2(9Z,12Z)); CDP-DG(20:1(11Z)/20:1(11Z)); CL(18:2(9Z,12Z)/18:2(9Z,12Z)/20:1(11Z)/20:1(11Z)); Coenzyme A; Cytidine monophosphate; Cytidine triphosphate; Dihydroxyacetone phosphate; Glycerol 3-phosphate; Hydrogen Ion; LPA(18:2(9Z,12Z)/0:0); Linoleoyl-CoA; NAD; NADH; PA(18:2(9Z,12Z)/18:2(9Z,12Z)); PG(18:2(9Z,12Z)/18:2(9Z,12Z)); PGP(18:2(9Z,12Z)/18:2(9Z,12Z)); Phosphate; Pyrophosphate; Water

Summary
Cardiolipin (CL) is an important component of the inner mitochondrial membrane where it constitutes about 20% of the total lipid composition. It is essential for the optimal function of numerous enzymes that are involved in mitochondrial energy metabolism (Wikipedia). Cardiolipin biosynthesis occurs mainly in the mitochondria, but there also exists an alternative synthesis route for CDP-diacylglycerol that takes place in the endoplasmic reticulum. This second route may supplement this pathway. All membrane-localized enzymes are coloured dark green in the image. First, dihydroxyacetone phosphate (or glycerone phosphate) from glycolysis is used by the cytosolic enzyme glycerol-3-phosphate dehydrogenase [NAD(+)] to synthesize sn-glycerol 3-phosphate. Second, the mitochondrial outer membrane enzyme glycerol-3-phosphate acyltransferase esterifies an acyl-group to the sn-1 position of sn-glycerol 3-phosphate to form 1-acyl-sn-glycerol 3-phosphate (lysophosphatidic acid or LPA). Third, the enzyme 1-acyl-sn-glycerol-3-phosphate acyltransferase converts LPA into phosphatidic acid (PA or 1,2-diacyl-sn-glycerol 3-phosphate) by esterifying an acyl-group to the sn-2 position of the glycerol backbone. PA is then transferred to the inner mitochondrial membrane to continue cardiolipin synthesis. Fourth, magnesium-dependent phosphatidate cytidylyltransferase catalyzes the conversion of PA into CDP-diacylglycerol. Fifth, CDP-diacylglycerol--glycerol-3-phosphate 3-phosphatidyltransferase synthesizes phosphatidylglycerophosphate (PGP). Sixth, phosphatidylglycerophosphatase and protein-tyrosine phosphatase dephosphorylates PGP to form phosphatidylglycerol (PG). Last, cardiolipin synthase catalyzes the synthesis of cardiolipin by transferring a phosphatidyl group from a second CDP-diacylglycerol to PG. It requires a divalent metal cation cofactor.